One subsystem of SRR9205885.asm1 (Gibbons-Lab/2021_microbiome_course_data), a genome-scale metabolic model of an organism or community that the file does not name: 7 reactions and 6 genes.
The model file names no subsystems; reactions are grouped by the subsystem or pathway that their identifiers have in BiGG, VMH, KEGG or MetaCyc, so a group may be only a fragment of its pathway.

reaction | equation | compartment | EC | gene rule | PMID
Fatty acid  CoA ligase  hexadecanoate | ATP + Coenzyme A + Hexadecanoate (n-C16:0) => AMP + Palmitoyl-CoA (n-C16:0CoA) + Diphosphate | cytosol | 6.2.1.3 | k141_33_6 or k141_47_177 or k141_5_369 or k141_5_446 or k141_65_171 or k141_76_351 | -
Fatty acid  CoA ligase  hexadecenoate | ATP + Coenzyme A + Hexadecenoate (n-C16:1) => AMP + Hexadecenoyl-CoA (n-C16:1CoA) + Diphosphate | cytosol | - | k141_33_6 or k141_47_177 or k141_5_369 or k141_5_446 or k141_65_171 or k141_76_351 | -
Fatty acid  CoA ligase  octadecanoate | ATP + Coenzyme A + Octadecanoate (n-C18:0) => AMP + Diphosphate + Stearoyl-CoA (n-C18:0CoA) | cytosol | 6.2.1.3 | k141_33_6 or k141_47_177 or k141_5_369 or k141_5_446 or k141_65_171 or k141_76_351 | -
Fatty acid  CoA ligase  octadecenoate | ATP + Coenzyme A + Octadecenoate (n-C18:1) => AMP + Octadecenoyl-CoA (n-C18:1CoA) + Diphosphate | cytosol | - | k141_33_6 or k141_47_177 or k141_5_369 or k141_5_446 or k141_65_171 or k141_76_351 | -
Fatty-acid--CoA ligase | ATP + Coenzyme A + Vaccenic acid => AMP + Diphosphate + Vaccenyl coenzyme A | cytosol | - | k141_47_177 or k141_5_446 or k141_76_351 | -
Linoleic acid:CoA ligase (AMP-forming) | ATP + Coenzyme A + Linoleic acid (all cis C18:2) n-6 => AMP + Linoleic coenzyme A + Diphosphate | cytosol | 6.2.1.3 | k141_33_6 or k141_47_177 or k141_5_369 or k141_5_446 or k141_65_171 or k141_76_351 | -
Fatty-acid--CoA ligase (octanoate) | ATP + Coenzyme A + Octanoate (n-C8:0) => AMP + Octanoyl-CoA (n-C8:0CoA) + Diphosphate | cytosol | 6.2.1.3 | k141_33_6 or k141_47_177 or k141_5_369 or k141_5_446 or k141_65_171 or k141_76_351 | -

Genes: k141_33_6, k141_47_177, k141_5_369, k141_5_446, k141_65_171, k141_76_351

Subsystem: Fatty acid activation